anteiso-branched-chain fatty acid biosynthesis in [Clostridium] innocuum
Subsystem of Clostridium_innocuum_HFG2 (aitorres2/Analysis-of-Metabolic-Interactions-in-a-Synthetic-Consortium-Including-Butyrogenic-Gut-Microbes), a genome-scale metabolic model of [Clostridium] innocuum. It holds 49 reactions and 7 genes.

1. L-Leucine:2-oxoglutarate aminotransferase, EC 2.6.1.42
   2-Oxoglutarate + L-Leucine <=> L-Glutamate + 4MOP  (cytosol)
   Genes: contig_4_52524_51496

2. L-Valine:2-oxoglutarate aminotransferase, EC 2.6.1.42
   2-Oxoglutarate + L-Valine <=> L-Glutamate + 3-Methyl-2-oxobutanoate  (cytosol)
   Genes: contig_4_52524_51496

3. L-Isoleucine:2-oxoglutarate aminotransferase, EC 2.6.1.42
   2-Oxoglutarate + L-Isoleucine <=> L-Glutamate + 3MOP  (cytosol)
   Genes: contig_4_52524_51496

4. Dodecanoyl-[acyl-carrier protein]:malonyl-CoA C-acyltransferase(decarboxylating, oxoacyl- and enoyl-reducing), EC 1.3.1.9
   H+ + NADH + (2E)-Dodecenoyl-[acp] => NAD + Dodecanoyl-ACP  (cytosol)
   Genes: contig_8_70852_70085 or contig_46_42295_41393

5. dodecanoyl-[acyl-carrier-protein]:malonyl-[acyl-carrier-protein] C-acyltransferase (decarboxylating), EC 2.3.1.179, 2.3.1.41
   H+ + Dodecanoyl-ACP + Malonyl-acyl-carrierprotein- => CO2 + 3-oxotetradecanoyl-acp + ACP  (cytosol)
   Genes: contig_8_70852_70085 or contig_46_38534_37311 or contig_46_43280_42312

6. Dodecanoyl-[acyl-carrier-protein] hydrolase, EC 3.1.2.21
   H2O + Dodecanoyl-ACP => H+ + ACP + ddca  (cytosol)
   Genes: contig_11_17514_15490 or contig_46_144516_142135

7. (3R)-3-Hydroxybutanoyl-[acyl-carrier-protein] hydro-lyase, EC 4.2.1.59, 4.2.1.58, 4.2.1.60, 4.2.1.61
   (R)-3-Hydroxybutanoyl-[acyl-carrier protein] => H2O + But-2-enoyl-[acyl-carrier protein]  (cytosol)

8. Butyryl-[acyl-carrier protein]:malonyl-CoA C-acyltransferase(decarboxylating, oxoacyl- and enoyl-reducing), EC 1.3.1.9
   H+ + NADH + But-2-enoyl-[acyl-carrier protein] => NAD + Butyryl-ACP  (cytosol)
   Genes: contig_8_70852_70085 or contig_46_42295_41393

9. butyryl-[acyl-carrier protein]:malonyl-[acyl-carrier-protein] C-acyltransferase (decarboxylating), EC 2.3.1.179, 2.3.1.41
   H+ + Butyryl-ACP + Malonyl-acyl-carrierprotein- => CO2 + 3-Oxohexanoyl-[acp] + ACP  (cytosol)
   Genes: contig_8_70852_70085 or contig_46_38534_37311 or contig_46_43280_42312

10. 3-hydroxyacyl-[acyl-carrier-protein] dehydratase (n-C4:0), EC 4.2.1.59, 4.2.1.58, 4.2.1.60, 4.2.1.61
   (R)-3-Hydroxyacyl-[acyl-carrier protein] <=> H2O + But-2-enoyl-[acyl-carrier protein]  (cytosol)

11. (3R)-3-Hydroxybutanoyl-[acyl-carrier-protein] hydro-lyase, EC 2.3.1.85, 2.3.1.86
   D-3-Hydroxyhexanoyl-[acp] <=> H2O + (2E)-Hexenoyl-[acp]  (cytosol)
   Genes: contig_8_70852_70085

12. Hexanoyl-[acyl-carrier protein]:malonyl-CoA C-acyltransferase(decarboxylating, oxoacyl- and enoyl-reducing), EC 1.3.1.9
   H+ + NADH + (2E)-Hexenoyl-[acp] => NAD + Hexanoyl-ACP  (cytosol)
   Genes: contig_8_70852_70085 or contig_46_42295_41393

13. hexanoyl-[acyl-carrier protein]:malonyl-[acyl-carrier-protein] C-acyltransferase (decarboxylating), EC 2.3.1.179, 2.3.1.41
   H+ + Hexanoyl-ACP + Malonyl-acyl-carrierprotein- => CO2 + 3-oxooctanoyl-acp + ACP  (cytosol)
   Genes: contig_8_70852_70085 or contig_46_38534_37311 or contig_46_43280_42312

14. Hexanoyl-[acyl-carrier protein]:oxoacyl- and enoyl-reducing and thioester-hydrolysing), EC 2.3.1.86, 2.3.1.85
   H+ + NADPH + (2E)-Hexenoyl-[acp] => NADP + Hexanoyl-ACP  (cytosol)
   Genes: contig_8_70852_70085

15. (3R)-3-Hydroxypalmitoyl-[acyl-carrier-protein] hydro-lyase, EC 2.3.1.85, 2.3.1.86
   R-3-hydroxypalmitoyl-acyl-carrierprotein- <=> H2O + (2E)-Hexadecenoyl-[acp]  (cytosol)
   Genes: contig_8_70852_70085

16. Hexadecanoyl-[acyl-carrier protein]:malonyl-CoA C-acyltransferase(decarboxylating, oxoacyl- and enoyl-reducing), EC 1.3.1.9
   H+ + NADH + (2E)-Hexadecenoyl-[acp] => NAD + hexadecanoyl-acp  (cytosol)
   Genes: contig_8_70852_70085 or contig_46_42295_41393

17. Hexadecanoyl-[acyl-carrier protein:malonyl-CoA C-acyltransferase(decarboxylating, oxoacyl- and enoyl-reducing and thioester-hydrolysing), EC 2.3.1.86, 2.3.1.85
   H+ + NADPH + (2E)-Hexadecenoyl-[acp] => NADP + hexadecanoyl-acp  (cytosol)
   Genes: contig_8_70852_70085

18. trans hexadecenoyl-[acp] reductase, EC 1.3.1.9
   H+ + NADH + (2E)-Hexadecenoyl-[acp] => NAD + Palmitoyl-ACP  (cytosol)
   Genes: contig_46_42295_41393

19. (3R)-3-Hydroxybutanoyl-[acyl-carrier-protein] hydro-lyase, EC 2.3.1.85, 2.3.1.86
   (R)-3-Hydroxydecanoyl-[acyl-carrier protein] <=> H2O + (2E)-Decenoyl-[acp]  (cytosol)
   Genes: contig_8_70852_70085

20. Decanoyl-[acyl-carrier protein]:malonyl-CoA C-acyltransferase(decarboxylating, oxoacyl- and enoyl-reducing), EC 1.3.1.9
   H+ + NADH + (2E)-Decenoyl-[acp] => NAD + Decanoyl-ACP  (cytosol)
   Genes: contig_8_70852_70085 or contig_46_42295_41393

21. Decanoyl-[acyl-carrier protein]:malonyl-[acyl-carrier-protein] C-acyltransferase (decarboxylating), EC 2.3.1.179, 2.3.1.41
   H+ + Decanoyl-ACP + Malonyl-acyl-carrierprotein- => CO2 + 3-oxododecanoyl-acp + ACP  (cytosol)
   Genes: contig_8_70852_70085 or contig_46_38534_37311 or contig_46_43280_42312

22. fatty-acyl-ACP hydrolase, EC 3.1.2.14
   H2O + Decanoyl-ACP => H+ + ACP + Decanoate  (cytosol)

23. Decanoyl-[acyl-carrier protein]:malonyl-CoA C-acyltransferase(decarboxylating, oxoacyl- and enoyl-reducing and thioester-hydrolysing), EC 2.3.1.86, 2.3.1.85
   H+ + NADPH + (2E)-Decenoyl-[acp] => NADP + Decanoyl-ACP  (cytosol)
   Genes: contig_8_70852_70085

24. (3R)-3-Hydroxybutanoyl-[acyl-carrier-protein] hydro-lyase, EC 2.3.1.85, 2.3.1.86
   (R)-3-Hydroxyoctanoyl-[acyl-carrier protein] => H2O + (2E)-Octenoyl-[acp]  (cytosol)
   Genes: contig_8_70852_70085

25. Octanoyl-[acyl-carrier protein]:malonyl-CoA C-acyltransferase(decarboxylating, oxoacyl- and enoyl-reducing), EC 1.3.1.9
   H+ + NADH + (2E)-Octenoyl-[acp] => NAD + Octanoyl-ACP  (cytosol)
   Genes: contig_8_70852_70085 or contig_46_42295_41393

26. Octanoyl-[acyl-carrier protein]:malonyl-[acyl-carrier-protein] C-acyltransferase (decarboxylating), EC 2.3.1.179, 2.3.1.41
   H+ + Octanoyl-ACP + Malonyl-acyl-carrierprotein- => CO2 + 3-oxodecanoyl-acp + ACP  (cytosol)
   Genes: contig_8_70852_70085 or contig_46_38534_37311 or contig_46_43280_42312

27. fatty-acyl-ACP hydrolase, EC 3.1.2.14
   H2O + Octanoyl-ACP => H+ + ACP + octanoate  (cytosol)

28. Octanoyl-[acyl-carrier protein]:malonyl-CoA C-acyltransferase(decarboxylating, oxoacyl- and enoyl-reducing and thioester-hydrolysing), EC 2.3.1.86, 2.3.1.85
   H+ + NADPH + (2E)-Octenoyl-[acp] => NADP + Octanoyl-ACP  (cytosol)
   Genes: contig_8_70852_70085

29. (3R)-3-Hydroxypalmitoyl-[acyl-carrier-protein] hydro-lyase, EC 2.3.1.85, 2.3.1.86
   HMA <=> H2O + (2E)-Tetradecenoyl-[acp]  (cytosol)
   Genes: contig_8_70852_70085

30. Tetradecanoyl-[acyl-carrier protein]:malonyl-CoA C-acyltransferase(decarboxylating, oxoacyl- and enoyl-reducing), EC 1.3.1.9
   H+ + NADH + (2E)-Tetradecenoyl-[acp] => NAD + Myristoyl-ACP  (cytosol)
   Genes: contig_8_70852_70085 or contig_46_42295_41393

31. Tetradecanoyl-[acyl-carrier protein]:malonyl-[acyl-carrier-protein] C-acyltransferase (decarboxylating), EC 2.3.1.179, 2.3.1.41
   H+ + Myristoyl-ACP + Malonyl-acyl-carrierprotein- => CO2 + 3-oxohexadecanoyl-acp + ACP  (cytosol)
   Genes: contig_8_70852_70085 or contig_46_38534_37311 or contig_46_43280_42312

32. fatty-acyl-ACP hydrolase, EC 3.1.2.14
   H2O + Myristoyl-ACP => H+ + ACP + Myristic acid  (cytosol)

33. Tetradecanoyl-[acyl-carrier protein]:malonyl-CoA C-acyltransferase(decarboxylating, oxoacyl- and enoyl-reducing and thioester-hydrolysing), EC 2.3.1.86, 2.3.1.85
   H+ + NADPH + (2E)-Tetradecenoyl-[acp] => NADP + Myristoyl-ACP  (cytosol)
   Genes: contig_8_70852_70085

34. Acyl-[acyl-carrier-protein]:malonyl-[acyl-carrier-protein] C-acyltransferase (decarboxylating), EC 2.3.1.179, 2.3.1.41
   H+ + Malonyl-acyl-carrierprotein- + Acetyl-ACP => CO2 + Acetoacetyl-ACP + ACP  (cytosol)
   Genes: contig_8_70852_70085 or contig_46_38534_37311 or contig_46_43280_42312

35. Dodecanoyl-[acyl-carrier protein]: malonyl-CoA C-acyltransferase(decarboxylating, oxoacyl- and enoyl-reducing and thioester-hydrolysing), EC 2.3.1.86, 2.3.1.85
   H+ + NADPH + (2E)-Dodecenoyl-[acp] => NADP + Dodecanoyl-ACP  (cytosol)
   Genes: contig_8_70852_70085

36. acyl-[acyl-carrier-protein]:NAD+ oxidoreductase, EC 1.3.1.9
   H+ + NADH + trans-2,3-Dehydroacyl-[acyl-carrier protein] => NAD + Acyl-[acyl-carrier protein]  (cytosol)
   Genes: contig_46_42295_41393

37. (3R)-3-Hydroxypalmitoyl-[acyl-carrier protein] hydro-lyase, EC 4.2.1.59, 4.2.1.58, 4.2.1.60, 4.2.1.61
   R-3-hydroxypalmitoyl-acyl-carrierprotein- <=> H2O + 2-Hexadecenoyl-[acyl-carrier protein]  (cytosol)

38. rxn07579, EC 1.3.1.9
   H+ + NADH + (2E)-Octadecenoyl-[acp] => NAD + Stearoyl-[acyl-carrier protein]  (cytosol)
   Genes: contig_46_42295_41393

39. RXN-9548, EC 3.1.2.14
   H2O + Stearoyl-[acyl-carrier protein] => H+ + ACP + ocdca  (cytosol)

40. 3-hydroxyacyl-[acyl-carrier-protein] dehydratase (n-C12:1), EC 4.2.1.59, 4.2.1.58, 4.2.1.60, 4.2.1.61
   (R)-3-hydroxy-cis-dodec-5-enoyl-[acyl-carrier protein] => H2O + trans-3-cis-5-dodecenoyl-[acyl-carrier protein]  (cytosol)

41. enoyl-[acyl-carrier-protein] reductase (NADH) (n-C12:1), EC 1.3.1.9
   H+ + NADH + trans-3-cis-5-dodecenoyl-[acyl-carrier protein] <=> NAD + cis-dodec-5-enoyl-[acyl-carrier protein]  (cytosol)
   Genes: contig_46_42295_41393

42. 3-hydroxyacyl-[acyl-carrier-protein] dehydratase (n-C14:1), EC 4.2.1.59, 4.2.1.58, 4.2.1.60, 4.2.1.61
   (R)-3-hydroxy-cis-myristol-7-eoyl-[acyl-carrier protein] => H2O + trans-3-cis-7-myristoleoyl-[acyl-carrier protein]  (cytosol)

43. enoyl-[acyl-carrier-protein] reductase (NADH) (n-C14:1), EC 1.3.1.9
   H+ + NADH + trans-3-cis-7-myristoleoyl-[acyl-carrier protein] <=> NAD + Tetradecenoyl-ACP  (cytosol)
   Genes: contig_46_42295_41393

44. 3-hydroxyacyl-[acyl-carrier-protein] dehydratase (n-C16:1), EC 4.2.1.59, 4.2.1.58, 4.2.1.60, 4.2.1.61
   (R)-3-hydroxy-cis-palm-9-eoyl-[acyl-carrier protein] => H2O + trans-3-cis-9-palmitoleoyl-[acyl-carrier protein]  (cytosol)

45. enoyl-[acyl-carrier-protein] reductase (NADH) (n-C16:1), EC 1.3.1.9
   H+ + NADH + trans-3-cis-9-palmitoleoyl-[acyl-carrier protein] <=> NAD + Hexadecenoyl-ACP  (cytosol)
   Genes: contig_46_42295_41393

46. 3-hydroxyacyl-[acyl-carrier-protein] dehydratase (n-C18:0), EC 4.2.1.59, 4.2.1.58, 4.2.1.60, 4.2.1.61
   R-3-Hydroxyoctadecanoyl-acyl-carrierprotein- => H2O + trans-octadec-2-enoyl-[acyl-carrier protein]  (cytosol)

47. 3-hydroxyacyl-[acyl-carrier-protein] dehydratase (n-C18:1), EC 4.2.1.59, 4.2.1.58, 4.2.1.60, 4.2.1.61
   (R)-3-hydroxy-cis-vacc-11-enoyl-[acyl-carrier protein] => H2O + trans-3-cis-11-vacceoyl-[acyl-carrier protein]  (cytosol)

48. enoyl-[acyl-carrier-protein] reductase (NADH) (n-C18:1), EC 1.3.1.9
   H+ + NADH + trans-3-cis-11-vacceoyl-[acyl-carrier protein] <=> NAD + Octadecenoyl-ACP  (cytosol)
   Genes: contig_46_42295_41393

49. fatty-acyl-ACP hydrolase, EC 3.1.2.14
   H2O + Octadecanoyl-ACP => H+ + ACP + ocdca  (cytosol)

Genes: contig_4_52524_51496, contig_8_70852_70085, contig_46_42295_41393, contig_46_38534_37311, contig_46_43280_42312, contig_11_17514_15490, contig_46_144516_142135